Cardiolipin Biosynthesis CL(8:0/19:0/i-21:0/23:0) (SMP0245311)

Organism: Homo sapiens
Category: Metabolite Pathway / Metabolic

Summary:
Cardiolipin (CL) is an important component of the inner mitochondrial membrane where it constitutes about 20% of the total lipid composition. It is essential for the optimal function of numerous enzymes that are involved in mitochondrial energy metabolism (Wikipedia). Cardiolipin biosynthesis occurs mainly in the mitochondria, but there also exists an alternative synthesis route for CDP-diacylglycerol that takes place in the endoplasmic reticulum. This second route may supplement this pathway. All membrane-localized enzymes are coloured dark green in the image. First, dihydroxyacetone phosphate (or glycerone phosphate) from glycolysis is used by the cytosolic enzyme glycerol-3-phosphate dehydrogenase [NAD(+)] to synthesize sn-glycerol 3-phosphate. Second, the mitochondrial outer membrane enzyme glycerol-3-phosphate acyltransferase esterifies an acyl-group to the sn-1 position of sn-glycerol 3-phosphate to form 1-acyl-sn-glycerol 3-phosphate (lysophosphatidic acid or LPA). Third, the enzyme 1-acyl-sn-glycerol-3-phosphate acyltransferase converts LPA into phosphatidic acid (PA or 1,2-diacyl-sn-glycerol 3-phosphate) by esterifying an acyl-group to the sn-2 position of the glycerol backbone. PA is then transferred to the inner mitochondrial membrane to continue cardiolipin synthesis. Fourth, magnesium-dependent phosphatidate cytidylyltransferase catalyzes the conversion of PA into CDP-diacylglycerol. Fifth, CDP-diacylglycerol--glycerol-3-phosphate 3-phosphatidyltransferase synthesizes phosphatidylglycerophosphate (PGP). Sixth, phosphatidylglycerophosphatase and protein-tyrosine phosphatase dephosphorylates PGP to form phosphatidylglycerol (PG). Last, cardiolipin synthase catalyzes the synthesis of cardiolipin by transferring a phosphatidyl group from a second CDP-diacylglycerol to PG. It requires a divalent metal cation cofactor.

Reactions among these elements:
1. Dihydroxyacetone phosphate + NADH => Glycerol 3-phosphate + NAD; catalyst: Glycerol-3-phosphate dehydrogenase [NAD(+)], cytoplasmic (GPD1)
2. Octanoyl-CoA + Glycerol 3-phosphate => Coenzyme A + LysoPA(8:0/0:0); catalyst: Glycerol-3-phosphate acyltransferase (GPAM)
3. LysoPA(8:0/0:0) + Nonadecanoyl-CoA => Coenzyme A + PA(8:0/19:0); catalyst: 1-Acyl-sn-glycerol-3-phosphate acyltransferase epsilon

Proteins:
Glycerol-3-phosphate dehydrogenase [NAD(+)], cytoplasmic (GPD1, P21695); 1-Acyl-sn-glycerol-3-phosphate acyltransferase epsilon (AGPAT5, Q9NUQ2); Phosphatidate cytidylyltransferase 2 (CDS2, O95674); CDP-diacylglycerol--glycerol-3-phosphate 3-phosphatidyltransferase, mitochondrial (PGS1, Q32NB8); Phosphatidylglycerophosphatase and protein-tyrosine phosphatase 1 (PTPMT1, Q8WUK0); Cardiolipin synthase (CRLS1, Q9UJA2); Glycerol-3-phosphate acyltransferase

Genes in the diagram:
GPAM

Metabolites:
Coenzyme A; Cytidine monophosphate; Cytidine triphosphate; Dihydroxyacetone phosphate; Glycerol 3-phosphate; Hydrogen Ion; LysoPA(8:0/0:0); NAD; NADH; Nonadecanoyl-CoA; Octanoyl-CoA; PA(8:0/19:0); PG(16:0/16:0); Phosphate; Pyrophosphate; Water

References:
PMID 16678169, PMID 21173190, PMID 22409430, PMID 16460752, PMID 24549054, PMID 7772607, PMID 14702039, PMID 17974005